A KEGG organism pathway
Organism: Flammeovirga kamogawensis (Prokaryotes > Bacteria > Bacteroidota > Flammeovirga) (part 3 of 7)
Genes are placed on KEGG's reference pathway by orthology. The organism may not use every step.

Reaction sequence 38
3. From the substrate of step 1: Octanoyl-[acp] <=> [Glycine cleavage system H]-N6-octanoyl-L-lysine. Octanoyl-[acp] + Glycine cleavage system H <=> [Glycine cleavage system H]-N6-octanoyl-L-lysine + Acyl-carrier protein (R12428, EC 2.3.1.181). Catalysed by lipoyl(octanoyl) transferase: lipB.
4. [Glycine cleavage system H]-N6-octanoyl-L-lysine <=> Dihydrolipoylprotein. [Glycine cleavage system H]-N6-octanoyl-L-lysine + [Fe-S] cluster scaffold protein carrying a [4Fe-4S]2+ cluster + 2 S-Adenosyl-L-methionine + 2 Reduced [2Fe-2S] ferredoxin + 8 H+ <=> Dihydrolipoylprotein + [Fe-S] cluster scaffold protein + 2 Hydrogen sulfide + 4 Fe2+ + 2 L-Methionine + 2 5'-Deoxyadenosine + 2 Oxidized [2Fe-2S] ferredoxin (R12424, EC 2.8.1.8). Catalysed by lipoyl synthase: lipA.

Reaction sequence 39
1. L-Ornithine <=> L-Glutamate 5-semialdehyde. L-Ornithine + 2-Oxoglutarate <=> L-Glutamate 5-semialdehyde + L-Glutamate (R00667, EC 2.6.1.13). Catalysed by ornithine--oxo-acid transaminase: rocD (KM029_06160).
2. L-Glutamate 5-semialdehyde <=> (S)-1-Pyrroline-5-carboxylate. L-Glutamate 5-semialdehyde <=> (S)-1-Pyrroline-5-carboxylate + H2O (R03314). Non-enzymatic.
3. (S)-1-Pyrroline-5-carboxylate <=> L-Proline. L-Proline + NAD+ <=> (S)-1-Pyrroline-5-carboxylate + NADH + H+ (R01248, EC 1.5.1.2). Catalysed by pyrroline-5-carboxylate reductase: proC (KM029_12155). Alternatively: L-Proline + NADP+ <=> (S)-1-Pyrroline-5-carboxylate + NADPH + H+ (R01251, EC 1.5.1.2). Catalysed by pyrroline-5-carboxylate reductase: proC.
4. L-Proline <=> (S)-1-Pyrroline-5-carboxylate. L-Proline + Quinone <=> (S)-1-Pyrroline-5-carboxylate + Hydroquinone (R01253, EC 1.5.5.2). Catalysed by proline dehydrogenase: KM029_04555.

Reaction sequence 40
1. UDP-N-acetyl-alpha-D-glucosamine <=> UDP-N-acetyl-2-amino-2-deoxy-D-glucuronate. Reaction R00421 (KM029_05900, KM029_13830, KM029_13865), as in step 1 of reaction sequence 24.
2. UDP-N-acetyl-2-amino-2-deoxy-D-glucuronate <=> UDP-N-acetyl-D-galactosaminuronic acid (R08706, EC 5.1.3.45). Catalysed by UDP-N-acetylglucosamine/UDP-N-acetyl-alpha-D-glucosaminouronate 4-epimerase: KM029_13835.
3. From the substrate of step 1: UDP-N-acetyl-alpha-D-glucosamine <=> UDP-N-acetyl-D-galactosamine (R00418, EC 5.1.3.7). Catalysed by UDP-N-acetylglucosamine/UDP-N-acetyl-alpha-D-glucosaminouronate 4-epimerase: KM029_13835.
4. UDP-N-acetyl-D-galactosamine <=> UDP-N-acetyl-D-galactosaminuronic acid. UDP-N-acetyl-D-galactosamine + 2 NAD+ + H2O <=> UDP-N-acetyl-D-galactosaminuronic acid + 2 NADH + 2 H+ (R06894, EC 1.1.1.-). Catalysed by UDP-N-acetyl-D-glucosamine/UDP-N-acetyl-D-galactosamine dehydrogenase: KM029_05900, KM029_13830, KM029_13865.

Reaction sequence 41
1. D-Glucose 1-phosphate <=> dTDP-glucose. Reaction R02328 (KM029_03350, KM029_08230, rfbA), as in step 1 of reaction sequence 37.
2. dTDP-glucose <=> dTDP-4-oxo-6-deoxy-D-glucose. Reaction R06513 (KM029_11530, rfbB), as in step 2 of reaction sequence 37.
3. dTDP-4-oxo-6-deoxy-D-glucose <=> dTDP-4-amino-4,6-dideoxy-D-galactose. dTDP-4-amino-4,6-dideoxy-D-galactose + 2-Oxoglutarate <=> dTDP-4-oxo-6-deoxy-D-glucose + L-Glutamate (R04438, EC 2.6.1.59). Catalysed by dTDP-4-amino-4,6-dideoxygalactose transaminase: rffA (KM029_03925).
4. dTDP-4-amino-4,6-dideoxy-D-galactose <=> dTDP-4-acetamido-4,6-dideoxy-alpha-D-galactose. Acetyl-CoA + dTDP-4-amino-4,6-dideoxy-D-galactose <=> CoA + dTDP-4-acetamido-4,6-dideoxy-alpha-D-galactose (R10142, EC 2.3.1.210). Catalysed by dTDP-4-amino-4,6-dideoxy-D-galactose acyltransferase: KM029_03920.

Reaction sequence 42
1. Dimethylallyl diphosphate + Isopentenyl diphosphate <=> Geranyl diphosphate. Dimethylallyl diphosphate + Isopentenyl diphosphate <=> Diphosphate + Geranyl diphosphate (R01658, EC 2.5.1.1). Catalysed by geranylgeranyl diphosphate synthase, type II: KM029_09105.
2. Geranyl diphosphate + Isopentenyl diphosphate <=> trans,trans-Farnesyl diphosphate. Geranyl diphosphate + Isopentenyl diphosphate <=> Diphosphate + trans,trans-Farnesyl diphosphate (R02003, EC 2.5.1.10). Catalysed by geranylgeranyl diphosphate synthase, type II: KM029_09105.
3. trans,trans-Farnesyl diphosphate + Isopentenyl diphosphate <=> Geranylgeranyl diphosphate. trans,trans-Farnesyl diphosphate + Isopentenyl diphosphate <=> Diphosphate + Geranylgeranyl diphosphate (R02061, EC 2.5.1.29). Catalysed by geranylgeranyl diphosphate synthase, type II: KM029_09105.

Reaction sequence 43
1. L-Glutamate <=> L-Glutamyl 5-phosphate. ATP + L-Glutamate <=> ADP + L-Glutamyl 5-phosphate (R00239, EC 2.7.2.11). Catalysed by glutamate 5-kinase: proB (KM029_19920).
2. L-Glutamyl 5-phosphate <=> L-Glutamate 5-semialdehyde. L-Glutamate 5-semialdehyde + Orthophosphate + NADP+ <=> L-Glutamyl 5-phosphate + NADPH + H+ (R03313, EC 1.2.1.41). Catalysed by glutamate-5-semialdehyde dehydrogenase: KM029_19925.
3. L-Glutamate 5-semialdehyde <=> (S)-1-Pyrroline-5-carboxylate. L-Glutamate 5-semialdehyde <=> (S)-1-Pyrroline-5-carboxylate + H2O (R03314). Non-enzymatic.
4. (S)-1-Pyrroline-5-carboxylate <=> L-Proline. Reaction R01251 (proC), as in step 3 of reaction sequence 39.

Reaction sequence 44
1. Phosphatidate <=> CDP-diacylglycerol. CTP + Phosphatidate <=> Diphosphate + CDP-diacylglycerol (R01799, EC 2.7.7.41). Catalysed by phosphatidate cytidylyltransferase: KM029_14690.
2. CDP-diacylglycerol <=> Phosphatidylserine. CDP-diacylglycerol + L-Serine <=> CMP + Phosphatidylserine (R01800, EC 2.7.8.8). Catalysed by CDP-diacylglycerol---serine O-phosphatidyltransferase: pssA (KM029_03620).
3. Phosphatidylserine <=> Phosphatidylethanolamine. Phosphatidylserine <=> Phosphatidylethanolamine + CO2 (R02055, EC 4.1.1.65). Catalysed by phosphatidylserine decarboxylase: KM029_08315, KM029_19220.

Reaction sequence 45
1. D-Fructose 6-phosphate <=> D-Mannose 6-phosphate. D-Mannose 6-phosphate <=> D-Fructose 6-phosphate (R00772, EC 5.3.1.8). Catalysed by mannose-6-phosphate isomerase: manA (KM029_17980).
2. D-Mannose 6-phosphate <=> D-Mannose 1-phosphate (R01818, EC 5.4.2.8). Catalysed by phosphomannomutase: glmM (KM029_13515).
3. D-Mannose 1-phosphate <=> GDP-mannose. GTP + D-Mannose 1-phosphate <=> Diphosphate + GDP-mannose (R00885, EC 2.7.7.13). Catalysed by mannose-1-phosphate guanylyltransferase: KM029_13825.

Reaction sequence 46
1. L-Serine <=> O-Acetyl-L-serine. L-Serine + Acetyl-CoA <=> O-Acetyl-L-serine + CoA (R00586, EC 2.3.1.30). Catalysed by serine O-acetyltransferase: KM029_07130.
2. O-Acetyl-L-serine + Hydrogen sulfide <=> L-Cysteine. O-Acetyl-L-serine + Hydrogen sulfide <=> L-Cysteine + Acetate (R00897, EC 2.5.1.47). Catalysed by cysteine synthase: cysK (KM029_23960).

Reaction sequence 47
1. Acetyl-CoA <=> Acetyl phosphate. Acetyl-CoA + Orthophosphate <=> CoA + Acetyl phosphate (R00230, EC 2.3.1.8). Catalysed by phosphate acetyltransferase: pta (KM029_04180).
2. Acetyl phosphate <=> Acetate. ATP + Acetate <=> ADP + Acetyl phosphate (R00315, EC 2.7.2.1). Catalysed by acetate kinase: KM029_04185, KM029_04770.

Reaction sequence 48
1. Starch <=> D-Glucose 1-phosphate. Starch + Orthophosphate <=> Amylose + D-Glucose 1-phosphate (R02111, EC 2.4.1.1). Catalysed by glycogen phosphorylase: glgP (KM029_16195); 4-alpha-glucanotransferase: KM029_02385; pullulanase: pulA (KM029_07630).
2. D-Glucose 1-phosphate <=> D-Glucose 6-phosphate (R08639, EC 5.4.2.2). Catalysed by phosphoglucomutase: KM029_06135.

Reaction sequence 49
1. GDP-mannose <=> GDP-4-dehydro-6-deoxy-D-mannose. GDP-mannose <=> GDP-4-dehydro-6-deoxy-D-mannose + H2O (R00888, EC 4.2.1.47). Catalysed by GDPmannose 4,6-dehydratase: gmd (KM029_06005).
2. GDP-4-dehydro-6-deoxy-D-mannose <=> GDP-L-fucose. GDP-L-fucose + NADP+ <=> GDP-4-dehydro-6-deoxy-D-mannose + NADPH + H+ (R05692, EC 1.1.1.271). Catalysed by GDP-L-fucose synthase: KM029_06010.

Reaction sequence 50
1. UDP-N-acetyl-alpha-D-glucosamine <=> UDP-N-acetyl-D-mannosamine (R00420, EC 5.1.3.14). Catalysed by UDP-N-acetylglucosamine 2-epimerase (non-hydrolysing): wecB (KM029_05890).
2. UDP-N-acetyl-D-mannosamine <=> UDP-N-acetyl-D-mannosaminouronate. UDP-N-acetyl-D-mannosamine + 2 NAD+ + H2O <=> UDP-N-acetyl-D-mannosaminouronate + 2 NADH + 2 H+ (R03317, EC 1.1.1.336). Catalysed by UDP-N-acetyl-D-mannosaminuronic acid dehydrogenase: wecC (KM029_05895).

Reaction sequence 51 (genes listed for only part of it)
1. 5-Phospho-alpha-D-ribose 1-diphosphate <=> 1-(5-Phospho-D-ribosyl)-ATP. 1-(5-Phospho-D-ribosyl)-ATP + Diphosphate <=> ATP + 5-Phospho-alpha-D-ribose 1-diphosphate (R01071, EC 2.4.2.17). Catalysed by ATP phosphoribosyltransferase: KM029_02795.
2. 1-(5-Phospho-D-ribosyl)-ATP <=> Phosphoribosyl-AMP. Reaction R04035. No gene is listed for this step.
3. Phosphoribosyl-AMP <=> 5-(5-Phospho-D-ribosylaminoformimino)-1-(5-phosphoribosyl)-imidazole-4-carboxamide. Phosphoribosyl-AMP + H2O <=> 5-(5-Phospho-D-ribosylaminoformimino)-1-(5-phosphoribosyl)-imidazole-4-carboxamide (R04037, EC 3.5.4.19). Catalysed by phosphoribosyl-AMP cyclohydrolase: KM029_04700.
4. 5-(5-Phospho-D-ribosylaminoformimino)-1-(5-phosphoribosyl)-imidazole-4-carboxamide <=> N-(5'-Phospho-D-1'-ribulosylformimino)-5-amino-1-(5''-phospho-D-ribosyl)-4-imidazolecarboxamide (R04640, EC 5.3.1.16). Catalysed by phosphoribosylformimino-5-aminoimidazole carboxamide ribotide isomerase: hisA (KM029_06470).
5. N-(5'-Phospho-D-1'-ribulosylformimino)-5-amino-1-(5''-phospho-D-ribosyl)-4-imidazolecarboxamide <=> D-erythro-1-(Imidazol-4-yl)glycerol 3-phosphate. N-(5'-Phospho-D-1'-ribulosylformimino)-5-amino-1-(5''-phospho-D-ribosyl)-4-imidazolecarboxamide + L-Glutamine <=> D-erythro-1-(Imidazol-4-yl)glycerol 3-phosphate + 1-(5'-Phosphoribosyl)-5-amino-4-imidazolecarboxamide + L-Glutamate (R04558, EC 4.3.2.10). Catalysed by imidazole glycerol-phosphate synthase subunit HisF: hisF (KM029_00420); imidazole glycerol-phosphate synthase subunit HisH: hisH (KM029_06465).
6. D-erythro-1-(Imidazol-4-yl)glycerol 3-phosphate <=> 3-(Imidazol-4-yl)-2-oxopropyl phosphate. D-erythro-1-(Imidazol-4-yl)glycerol 3-phosphate <=> 3-(Imidazol-4-yl)-2-oxopropyl phosphate + H2O (R03457, EC 4.2.1.19). Catalysed by imidazoleglycerol-phosphate dehydratase / histidinol-phosphatase: hisB (KM029_11500).
7. 3-(Imidazol-4-yl)-2-oxopropyl phosphate <=> L-Histidinol phosphate. L-Histidinol phosphate + 2-Oxoglutarate <=> 3-(Imidazol-4-yl)-2-oxopropyl phosphate + L-Glutamate (R03243, EC 2.6.1.9). Catalysed by histidinol-phosphate aminotransferase: hisC (KM029_06435).
8. L-Histidinol phosphate <=> L-Histidinol. L-Histidinol phosphate + H2O <=> L-Histidinol + Orthophosphate (R03013, EC 3.1.3.15). Catalysed by imidazoleglycerol-phosphate dehydratase / histidinol-phosphatase: hisB; histidinol-phosphatase (PHP family): KM029_06535.
9. L-Histidinol <=> L-Histidinal. L-Histidinol + NAD+ <=> L-Histidinal + NADH + H+ (R03012, EC 1.1.1.23). Catalysed by histidinol dehydrogenase: hisD (KM029_02790).
10. L-Histidinal <=> L-Histidine. L-Histidinal + H2O + NAD+ <=> L-Histidine + NADH + H+ (R01163, EC 1.1.1.23). Catalysed by histidinol dehydrogenase: hisD.

Reaction sequence 52 (genes listed for only part of it)
1. UDP-N-acetyl-alpha-D-glucosamine <=> UDP-3-O-(3-hydroxytetradecanoyl)-N-acetylglucosamine. (3R)-3-Hydroxytetradecanoyl-[acyl-carrier protein] + UDP-N-acetyl-alpha-D-glucosamine <=> Acyl-carrier protein + UDP-3-O-(3-hydroxytetradecanoyl)-N-acetylglucosamine (R04567, EC 2.3.1.129). Catalysed by UDP-N-acetylglucosamine acyltransferase: lpxA (KM029_15245).
2. UDP-3-O-(3-hydroxytetradecanoyl)-N-acetylglucosamine <=> UDP-3-O-(3-hydroxytetradecanoyl)-D-glucosamine. UDP-3-O-(3-hydroxytetradecanoyl)-N-acetylglucosamine + H2O <=> UDP-3-O-(3-hydroxytetradecanoyl)-D-glucosamine + Acetate (R04587, EC 3.5.1.108). Catalysed by UDP-3-O-[3-hydroxymyristoyl] N-acetylglucosamine deacetylase / 3-hydroxyacyl-[acyl-carrier-protein] dehydratase: KM029_15240.
3. UDP-3-O-(3-hydroxytetradecanoyl)-D-glucosamine <=> UDP-2,3-bis(3-hydroxytetradecanoyl)glucosamine. UDP-3-O-(3-hydroxytetradecanoyl)-D-glucosamine + (3R)-3-Hydroxytetradecanoyl-[acyl-carrier protein] <=> UDP-2,3-bis(3-hydroxytetradecanoyl)glucosamine + Acyl-carrier protein (R04550, EC 2.3.1.191). Catalysed by UDP-3-O-[3-hydroxymyristoyl] glucosamine N-acyltransferase: lpxD (KM029_15235).
4. UDP-2,3-bis(3-hydroxytetradecanoyl)glucosamine <=> Lipid X. UDP-2,3-bis(3-hydroxytetradecanoyl)glucosamine + H2O <=> UMP + Lipid X (R04549, EC 3.6.1.54). Catalysed by UDP-2,3-diacylglucosamine hydrolase: KM029_07515.
5. UDP-2,3-bis(3-hydroxytetradecanoyl)glucosamine + Lipid X <=> Lipid A disaccharide. UDP-2,3-bis(3-hydroxytetradecanoyl)glucosamine + Lipid X <=> UDP + Lipid A disaccharide (R04606, EC 2.4.1.182). Catalysed by lipid-A-disaccharide synthase: lpxB (KM029_00520).
6. Lipid A disaccharide <=> 2,3,2'3'-Tetrakis(3-hydroxytetradecanoyl)-D-glucosaminyl-1,6-beta-D-glucosamine 1,4'-bisphosphate. ATP + Lipid A disaccharide <=> ADP + 2,3,2'3'-Tetrakis(3-hydroxytetradecanoyl)-D-glucosaminyl-1,6-beta-D-glucosamine 1,4'-bisphosphate (R04657, EC 2.7.1.130). Catalysed by tetraacyldisaccharide 4'-kinase: lpxK (KM029_03240).
7. 2,3,2'3'-Tetrakis(3-hydroxytetradecanoyl)-D-glucosaminyl-1,6-beta-D-glucosamine 1,4'-bisphosphate <=> 3-Deoxy-D-manno-octulosonyl-lipid IV(A). 2,3,2'3'-Tetrakis(3-hydroxytetradecanoyl)-D-glucosaminyl-1,6-beta-D-glucosamine 1,4'-bisphosphate + CMP-3-deoxy-D-manno-octulosonate <=> 3-Deoxy-D-manno-octulosonyl-lipid IV(A) + CMP (R04658, EC 2.4.99.12). Catalysed by 3-deoxy-D-manno-octulosonic-acid transferase: KM029_08770.
8. 3-Deoxy-D-manno-octulosonyl-lipid IV(A) <=> KDO2-lipid IVA. 3-Deoxy-D-manno-octulosonyl-lipid IV(A) + CMP-3-deoxy-D-manno-octulosonate <=> KDO2-lipid IVA + CMP (R05074, EC 2.4.99.13). Catalysed by 3-deoxy-D-manno-octulosonic-acid transferase: KM029_08770.
9. KDO2-lipid IVA <=> Lauroyl-KDO2-lipid IV(A). Dodecanoyl-[acyl-carrier protein] + KDO2-lipid IVA <=> Lauroyl-KDO2-lipid IV(A) + Acyl-carrier protein (R05146, EC 2.3.1.241). Catalysed by Kdo2-lipid IVA lauroyltransferase/acyltransferase: KM029_03395, KM029_05435, KM029_05440, KM029_07045, KM029_07385.
10. Lauroyl-KDO2-lipid IV(A) <=> KDO2-lipid A. Reaction R05075. No gene is listed for this step.

Reaction sequence 53 (genes listed for only part of it)
1. L-Aspartate <=> 4-Phospho-L-aspartate. Reaction R00480 (KM029_04030, KM029_04155, thrA), as in step 1 of reaction sequence 14.
2. 4-Phospho-L-aspartate <=> L-Aspartate 4-semialdehyde. Reaction R02291 (KM029_10220), as in step 2 of reaction sequence 14.
3. L-Aspartate 4-semialdehyde <=> (2S,4S)-4-Hydroxy-2,3,4,5-tetrahydrodipicolinate. L-Aspartate 4-semialdehyde + Pyruvate <=> (2S,4S)-4-Hydroxy-2,3,4,5-tetrahydrodipicolinate + H2O (R10147, EC 4.3.3.7). Catalysed by 4-hydroxy-tetrahydrodipicolinate synthase: dapA (KM029_04585).
4. (2S,4S)-4-Hydroxy-2,3,4,5-tetrahydrodipicolinate <=> 2,3,4,5-Tetrahydrodipicolinate. 2,3,4,5-Tetrahydrodipicolinate + NAD+ + H2O <=> (2S,4S)-4-Hydroxy-2,3,4,5-tetrahydrodipicolinate + NADH + H+ (R04198, EC 1.17.1.8). Catalysed by 4-hydroxy-tetrahydrodipicolinate reductase: dapB (KM029_16920). Alternatively: 2,3,4,5-Tetrahydrodipicolinate + NADP+ + H2O <=> (2S,4S)-4-Hydroxy-2,3,4,5-tetrahydrodipicolinate + NADPH + H+ (R04199, EC 1.17.1.8). Catalysed by 4-hydroxy-tetrahydrodipicolinate reductase: dapB.
5. 2,3,4,5-Tetrahydrodipicolinate <=> N-Succinyl-2-L-amino-6-oxoheptanedioate. Succinyl-CoA + 2,3,4,5-Tetrahydrodipicolinate + H2O <=> CoA + N-Succinyl-2-L-amino-6-oxoheptanedioate (R04365, EC 2.3.1.117). Catalysed by 2,3,4,5-tetrahydropyridine-2,6-dicarboxylate N-succinyltransferase: KM029_00595.
6. N-Succinyl-2-L-amino-6-oxoheptanedioate <=> N-Succinyl-LL-2,6-diaminoheptanedioate. N-Succinyl-LL-2,6-diaminoheptanedioate + 2-Oxoglutarate <=> N-Succinyl-2-L-amino-6-oxoheptanedioate + L-Glutamate (R04475, EC 2.6.1.17). Catalysed by acetylornithine/N-succinyldiaminopimelate aminotransferase: KM029_07610.
7. N-Succinyl-LL-2,6-diaminoheptanedioate <=> LL-2,6-Diaminoheptanedioate. Reaction R02734. No gene is listed for this step.
8. LL-2,6-Diaminoheptanedioate <=> meso-2,6-Diaminoheptanedioate (R02735, EC 5.1.1.7). Catalysed by diaminopimelate epimerase: dapF (KM029_10105).
9. meso-2,6-Diaminoheptanedioate <=> L-Lysine. meso-2,6-Diaminoheptanedioate <=> L-Lysine + CO2 (R00451, EC 4.1.1.20). Catalysed by diaminopimelate decarboxylase: lysA (KM029_02160), KM029_15650.

Reaction sequence 54 (genes listed for only part of it)
1. L-Aspartate <=> 4-Phospho-L-aspartate. Reaction R00480 (KM029_04030, KM029_04155, thrA), as in step 1 of reaction sequence 14.
2. 4-Phospho-L-aspartate <=> L-Aspartate 4-semialdehyde. Reaction R02291 (KM029_10220), as in step 2 of reaction sequence 14.
3. L-Aspartate 4-semialdehyde <=> L-Homoserine. Reaction R01773 (thrA), as in step 3 of reaction sequence 14. Alternatively: Reaction R01775 (thrA), as in step 3 of reaction sequence 14.
4. L-Homoserine <=> O-Succinyl-L-homoserine. Succinyl-CoA + L-Homoserine <=> CoA + O-Succinyl-L-homoserine (R01777, EC 2.3.1.46). Catalysed by homoserine O-acetyltransferase/O-succinyltransferase: metX (KM029_00370).
5. O-Succinyl-L-homoserine <=> L-Cystathionine. Reaction R03260. No gene is listed for this step.
6. From the product of step 3: L-Homoserine <=> O-Phospho-L-homoserine. Reaction R01771 (KM029_11860), as in step 4 of reaction sequence 14.
7. O-Phospho-L-homoserine <=> L-Cystathionine. Reaction R13363. No gene is listed for this step.
8. L-Cystathionine <=> L-Homocysteine. L-Cystathionine + H2O <=> L-Homocysteine + Ammonia + Pyruvate (R01286, EC 4.4.1.13). Catalysed by cysteine-S-conjugate beta-lyase: KM029_01145, KM029_17415, KM029_26580.
9. L-Homocysteine <=> L-Methionine. 5-Methyltetrahydrofolate + L-Homocysteine <=> Tetrahydrofolate + L-Methionine (R00946, EC 2.1.1.13). Catalysed by 5-methyltetrahydrofolate--homocysteine methyltransferase: metH (KM029_01820). Alternatively: 5-Methyltetrahydropteroyltri-L-glutamate + L-Homocysteine <=> Tetrahydropteroyltri-L-glutamate + L-Methionine (R04405, EC 2.1.1.14). Catalysed by 5-methyltetrahydropteroyltriglutamate--homocysteine methyltransferase: metE (KM029_16575).

Reaction sequence 55 (genes listed for only part of it)
1. GTP <=> 2,5-Diamino-6-(5-phospho-D-ribosylamino)pyrimidin-4(3H)-one. GTP + 4 H2O <=> Formate + 2,5-Diamino-6-(5-phospho-D-ribosylamino)pyrimidin-4(3H)-one + 2 Orthophosphate (R00425, EC 3.5.4.25). Catalysed by 3,4-dihydroxy 2-butanone 4-phosphate synthase / GTP cyclohydrolase II: KM029_03315.
2. 2,5-Diamino-6-(5-phospho-D-ribosylamino)pyrimidin-4(3H)-one <=> 5-Amino-6-(5'-phosphoribosylamino)uracil. 2,5-Diamino-6-(5-phospho-D-ribosylamino)pyrimidin-4(3H)-one + H2O <=> 5-Amino-6-(5'-phosphoribosylamino)uracil + Ammonia (R03459, EC 3.5.4.26). Catalysed by diaminohydroxyphosphoribosylaminopyrimidine deaminase / 5-amino-6-(5-phosphoribosylamino)uracil reductase: ribD (KM029_07085).
3. 5-Amino-6-(5'-phosphoribosylamino)uracil <=> 5-Amino-6-(5'-phospho-D-ribitylamino)uracil. 5-Amino-6-(5'-phospho-D-ribitylamino)uracil + NADP+ <=> 5-Amino-6-(5'-phosphoribosylamino)uracil + NADPH + H+ (R03458, EC 1.1.1.193). Catalysed by diaminohydroxyphosphoribosylaminopyrimidine deaminase / 5-amino-6-(5-phosphoribosylamino)uracil reductase: ribD.
4. 5-Amino-6-(5'-phospho-D-ribitylamino)uracil <=> 5-Amino-6-(1-D-ribitylamino)uracil. Reaction R07280. No gene is listed for this step.
5. New starting compound: D-Ribulose 5-phosphate <=> L-3,4-Dihydroxybutan-2-one 4-phosphate. D-Ribulose 5-phosphate <=> L-3,4-Dihydroxybutan-2-one 4-phosphate + Formate (R07281, EC 4.1.99.12). Catalysed by 3,4-dihydroxy 2-butanone 4-phosphate synthase / GTP cyclohydrolase II: KM029_03315.
6. 5-Amino-6-(1-D-ribitylamino)uracil + L-3,4-Dihydroxybutan-2-one 4-phosphate <=> 6,7-Dimethyl-8-(D-ribityl)lumazine. 5-Amino-6-(1-D-ribitylamino)uracil + L-3,4-Dihydroxybutan-2-one 4-phosphate <=> 6,7-Dimethyl-8-(D-ribityl)lumazine + 2 H2O + Orthophosphate (R04457, EC 2.5.1.78). Catalysed by 6,7-dimethyl-8-ribityllumazine synthase: ribH (KM029_02955).
7. 6,7-Dimethyl-8-(D-ribityl)lumazine <=> Riboflavin. 2 6,7-Dimethyl-8-(D-ribityl)lumazine <=> Riboflavin + 5-Amino-6-(1-D-ribitylamino)uracil (R00066, EC 2.5.1.9). Catalysed by riboflavin synthase: KM029_13365.
8. Riboflavin <=> FMN. ATP + Riboflavin <=> ADP + FMN (R00549, EC 2.7.1.26). Catalysed by riboflavin kinase / FMN adenylyltransferase: KM029_08735.
9. FMN <=> FAD. ATP + FMN <=> Diphosphate + FAD (R00161, EC 2.7.7.2). Catalysed by riboflavin kinase / FMN adenylyltransferase: KM029_08735.

Reaction sequence 56 (genes listed for only part of it)
1. beta-D-Glucose 6-phosphate <=> D-Glucono-1,5-lactone 6-phosphate. Reaction R02736 or R10907. No gene is listed for this step.
2. D-Glucono-1,5-lactone 6-phosphate <=> 6-Phospho-D-gluconate. D-Glucono-1,5-lactone 6-phosphate + H2O <=> 6-Phospho-D-gluconate (R02035, EC 3.1.1.31). Catalysed by 6-phosphogluconolactonase: KM029_07190.
3. 6-Phospho-D-gluconate <=> D-Ribulose 5-phosphate. Reaction R01528 or R10221. No gene is listed for this step.
4. D-Ribulose 5-phosphate <=> D-Xylulose 5-phosphate. Reaction R01529 (KM029_04035), as in step 4 of reaction sequence 21.
5. From the product of step 3: D-Ribulose 5-phosphate <=> D-Ribose 5-phosphate. Reaction R01056 (rpiB), as in step 5 of reaction sequence 21.
6. D-Ribose 5-phosphate + D-Xylulose 5-phosphate <=> Sedoheptulose 7-phosphate + D-Glyceraldehyde 3-phosphate. Reaction R01641 (KM029_04390, KM029_06355), as in step 3 of reaction sequence 21.
7. Sedoheptulose 7-phosphate + D-Glyceraldehyde 3-phosphate <=> D-Erythrose 4-phosphate + D-Fructose 6-phosphate. Reaction R08575 (fsa, KM029_08860), as in step 2 of reaction sequence 21.
8. D-Erythrose 4-phosphate + D-Xylulose 5-phosphate <=> D-Fructose 6-phosphate + D-Glyceraldehyde 3-phosphate. Reaction R01067 (KM029_04390, KM029_06355), as in step 1 of reaction sequence 21.
9. D-Fructose 6-phosphate <=> alpha-D-Glucose 6-phosphate. Reaction R13199 (pgi), as in step 2 of reaction sequence 7.
10. alpha-D-Glucose 6-phosphate <=> beta-D-Glucose 6-phosphate (R02739, EC 5.3.1.9). Catalysed by glucose-6-phosphate isomerase: pgi.

Reaction sequence 57 (genes listed for only part of it)
1. L-Glutamyl-tRNA(Glu) <=> (S)-4-Amino-5-oxopentanoate. Reaction R04109 (hemA), as in step 2 of reaction sequence 6.
2. (S)-4-Amino-5-oxopentanoate <=> 5-Aminolevulinate. Reaction R02272 (hemL), as in step 3 of reaction sequence 6.
3. 5-Aminolevulinate <=> Porphobilinogen. Reaction R00036 (hemB), as in step 4 of reaction sequence 6.
4. Porphobilinogen <=> Hydroxymethylbilane. Reaction R00084 (hemC), as in step 5 of reaction sequence 6.
5. Hydroxymethylbilane <=> Uroporphyrinogen III. Reaction R03165 (KM029_12065), as in step 6 of reaction sequence 6.
6. Uroporphyrinogen III <=> Coproporphyrinogen III. Reaction R03197 (hemE), as in step 7 of reaction sequence 6.
7. Coproporphyrinogen III <=> Coproporphyrin III. Coproporphyrinogen III + 3 Oxygen <=> Coproporphyrin III + 3 Hydrogen peroxide (R04178, EC 1.3.3.15). Catalysed by protoporphyrinogen/coproporphyrinogen III oxidase: hemG.
8. Coproporphyrin III <=> Fe-coproporphyrin III. Fe-coproporphyrin III + 2 H+ <=> Coproporphyrin III + Fe2+ (R11329, EC 4.99.1.9). Catalysed by protoporphyrin/coproporphyrin ferrochelatase: hemH.
9. Fe-coproporphyrin III <=> Heme. Reaction R11522. No gene is listed for this step.

Reaction sequence 58 (genes listed for only part of it)
1. Chorismate <=> Isochorismate (R01717, EC 5.4.4.2). Catalysed by isochorismate synthase: KM029_16105.
2. Isochorismate <=> 2-Succinyl-5-enolpyruvyl-6-hydroxy-3-cyclohexene-1-carboxylate. Isochorismate + 2-Oxoglutarate <=> 2-Succinyl-5-enolpyruvyl-6-hydroxy-3-cyclohexene-1-carboxylate + CO2 (R08165, EC 2.2.1.9). Catalysed by 2-succinyl-5-enolpyruvyl-6-hydroxy-3-cyclohexene-1-carboxylate synthase: menD (KM029_05325).
3. 2-Succinyl-5-enolpyruvyl-6-hydroxy-3-cyclohexene-1-carboxylate <=> (1R,6R)-6-Hydroxy-2-succinylcyclohexa-2,4-diene-1-carboxylate. Reaction R08166. No gene is listed for this step.
4. (1R,6R)-6-Hydroxy-2-succinylcyclohexa-2,4-diene-1-carboxylate <=> 2-Succinylbenzoate. Reaction R04031. No gene is listed for this step.
5. 2-Succinylbenzoate <=> 2-Succinylbenzoyl-CoA. ATP + 2-Succinylbenzoate + CoA <=> AMP + Diphosphate + 2-Succinylbenzoyl-CoA (R04030, EC 6.2.1.26). Catalysed by o-succinylbenzoate---CoA ligase: KM029_11705, KM029_16845.
6. 2-Succinylbenzoyl-CoA <=> 1,4-Dihydroxy-2-naphthoyl-CoA. 2-Succinylbenzoyl-CoA <=> 1,4-Dihydroxy-2-naphthoyl-CoA + H2O (R07263, EC 4.1.3.36). Catalysed by naphthoate synthase: KM029_10165.
7. 1,4-Dihydroxy-2-naphthoyl-CoA <=> 1,4-Dihydroxy-2-naphthoate. 1,4-Dihydroxy-2-naphthoyl-CoA + H2O <=> 1,4-Dihydroxy-2-naphthoate + CoA (R07262, EC 3.1.2.28). Catalysed by 1,4-dihydroxy-2-naphthoyl-CoA hydrolase: KM029_17110.
8. 1,4-Dihydroxy-2-naphthoate + all-trans-Polyprenyl diphosphate <=> Demethylmenaquinol. all-trans-Polyprenyl diphosphate + 1,4-Dihydroxy-2-naphthoate <=> Demethylmenaquinol + Diphosphate + CO2 (R10757, EC 2.5.1.74). Catalysed by 1,4-dihydroxy-2-naphthoate polyprenyltransferase: KM029_02435.
9. Demethylmenaquinol <=> Menaquinol. Demethylmenaquinol + S-Adenosyl-L-methionine <=> Menaquinol + S-Adenosyl-L-homocysteine (R09736, EC 2.1.1.163). Catalysed by demethylmenaquinone methyltransferase / 2-methoxy-6-polyprenyl-1,4-benzoquinol methylase: ubiE (KM029_10980).

Reaction sequence 59 (genes listed for only part of it)
1. L-Glutamyl-tRNA(Glu) <=> (S)-4-Amino-5-oxopentanoate. Reaction R04109 (hemA), as in step 2 of reaction sequence 6.
2. (S)-4-Amino-5-oxopentanoate <=> 5-Aminolevulinate. Reaction R02272 (hemL), as in step 3 of reaction sequence 6.
3. 5-Aminolevulinate <=> Porphobilinogen. Reaction R00036 (hemB), as in step 4 of reaction sequence 6.
4. Porphobilinogen <=> Hydroxymethylbilane. Reaction R00084 (hemC), as in step 5 of reaction sequence 6.
5. Hydroxymethylbilane <=> Uroporphyrinogen III. Reaction R03165 (KM029_12065), as in step 6 of reaction sequence 6.
6. Uroporphyrinogen III <=> Precorrin 2. 2 S-Adenosyl-L-methionine + Uroporphyrinogen III <=> 2 S-Adenosyl-L-homocysteine + Precorrin 2 (R03194, EC 2.1.1.107). Catalysed by uroporphyrin-III C-methyltransferase: cobA (KM029_00190), cobA (KM029_06515).
7. Precorrin 2 <=> Sirohydrochlorin. Precorrin 2 + NAD+ <=> Sirohydrochlorin + NADH + H+ (R03947, EC 1.3.1.76). Catalysed by precorrin-2 dehydrogenase: KM029_06510.
8. Sirohydrochlorin <=> Siroheme. Reaction R02864. No gene is listed for this step.

Reaction sequence 60 (genes listed for only part of it)
1. Sulfur-carrier protein <=> Adenylyl-[sulfur-carrier protein]. Reaction R07459. No gene is listed for this step.
2. Adenylyl-[sulfur-carrier protein] <=> Thiocarboxy-[sulfur-carrier protein]. Reaction R07461. No gene is listed for this step.
3. New starting compound: L-Tyrosine <=> Iminoglycine. L-Tyrosine + S-Adenosyl-L-methionine + Reduced acceptor <=> Iminoglycine + 4-Cresol + 5'-Deoxyadenosine + L-Methionine + Acceptor (R10246, EC 4.1.99.19). Catalysed by 2-iminoacetate synthase: thiH (KM029_14230).
4. 1-Deoxy-D-xylulose 5-phosphate + Iminoglycine + Thiocarboxy-[sulfur-carrier protein] <=> 2-[(2R,5Z)-2-Carboxy-4-methylthiazol-5(2H)-ylidene]ethyl phosphate. 1-Deoxy-D-xylulose 5-phosphate + Iminoglycine + Thiocarboxy-[sulfur-carrier protein] <=> 2-[(2R,5Z)-2-Carboxy-4-methylthiazol-5(2H)-ylidene]ethyl phosphate + Sulfur-carrier protein + 2 H2O (R10247, EC 2.8.1.10). Catalysed by thiazole synthase: KM029_14235.
5. 2-[(2R,5Z)-2-Carboxy-4-methylthiazol-5(2H)-ylidene]ethyl phosphate <=> 2-(2-Carboxy-4-methylthiazol-5-yl)ethyl phosphate. Reaction R09977. No gene is listed for this step.
6. New starting compound: Aminoimidazole ribotide <=> 4-Amino-2-methyl-5-(phosphooxymethyl)pyrimidine. Aminoimidazole ribotide + S-Adenosyl-L-methionine <=> 4-Amino-2-methyl-5-(phosphooxymethyl)pyrimidine + 5'-Deoxyadenosine + L-Methionine + Formate + CO (R03472, EC 4.1.99.17). Catalysed by phosphomethylpyrimidine synthase: thiC (KM029_14255).
7. 4-Amino-2-methyl-5-(phosphooxymethyl)pyrimidine <=> 4-Amino-5-hydroxymethyl-2-methylpyrimidine diphosphate. ATP + 4-Amino-2-methyl-5-(phosphooxymethyl)pyrimidine <=> ADP + 4-Amino-5-hydroxymethyl-2-methylpyrimidine diphosphate (R04509, EC 2.7.4.7). Catalysed by hydroxymethylpyrimidine/phosphomethylpyrimidine kinase: KM029_14245.
8. 4-Amino-5-hydroxymethyl-2-methylpyrimidine diphosphate + 2-(2-Carboxy-4-methylthiazol-5-yl)ethyl phosphate <=> Thiamin monophosphate. 4-Amino-5-hydroxymethyl-2-methylpyrimidine diphosphate + 2-(2-Carboxy-4-methylthiazol-5-yl)ethyl phosphate <=> Thiamin monophosphate + Diphosphate + CO2 (R10712, EC 2.5.1.3). Catalysed by thiamine-phosphate pyrophosphorylase: KM029_14240, KM029_14250.
9. Thiamin monophosphate <=> Thiamin diphosphate. ATP + Thiamin monophosphate <=> ADP + Thiamin diphosphate (R00617, EC 2.7.4.16). Catalysed by thiamine-monophosphate kinase: thiL (KM029_02945).

Reaction sequence 61
1. L-Glutamine <=> Carbamoyl phosphate. 2 ATP + L-Glutamine + HCO3- + H2O <=> 2 ADP + Orthophosphate + L-Glutamate + Carbamoyl phosphate (R00575, EC 6.3.5.5). Catalysed by carbamoyl-phosphate synthase large subunit: carB (KM029_00425); carbamoyl-phosphate synthase small subunit: carA (KM029_10390).
2. Carbamoyl phosphate <=> N-Carbamoyl-L-aspartate. Carbamoyl phosphate + L-Aspartate <=> Orthophosphate + N-Carbamoyl-L-aspartate (R01397, EC 2.1.3.2). Catalysed by aspartate carbamoyltransferase catalytic subunit: KM029_02125.
3. N-Carbamoyl-L-aspartate <=> (S)-Dihydroorotate. (S)-Dihydroorotate + H2O <=> N-Carbamoyl-L-aspartate (R01993, EC 3.5.2.3). Catalysed by dihydroorotase: KM029_04090, KM029_13120.
4. (S)-Dihydroorotate <=> Orotate. (S)-Dihydroorotate + Quinone <=> Orotate + Hydroquinone (R01868, EC 1.3.5.2). Catalysed by dihydroorotate dehydrogenase: KM029_02610.
5. Orotate + 5-Phospho-alpha-D-ribose 1-diphosphate <=> Orotidine 5'-phosphate. Orotidine 5'-phosphate + Diphosphate <=> Orotate + 5-Phospho-alpha-D-ribose 1-diphosphate (R01870, EC 2.4.2.10). Catalysed by orotate phosphoribosyltransferase: KM029_02600.
6. Orotidine 5'-phosphate <=> UMP. Orotidine 5'-phosphate <=> UMP + CO2 (R00965, EC 4.1.1.23). Catalysed by orotidine-5'-phosphate decarboxylase: pyrF (KM029_05615).

Reaction sequence 62 (genes listed for only part of it)
1. Malonyl-[acyl-carrier protein] <=> Malonyl-[acp] methyl ester. S-Adenosyl-L-methionine + Malonyl-[acyl-carrier protein] <=> S-Adenosyl-L-homocysteine + Malonyl-[acp] methyl ester (R09543, EC 2.1.1.197). Catalysed by malonyl-CoA O-methyltransferase: bioC (KM029_01180).
2. Malonyl-[acp] methyl ester <=> 3-Ketoglutaryl-[acp] methyl ester. Malonyl-[acp] methyl ester + Malonyl-[acyl-carrier protein] <=> 3-Ketoglutaryl-[acp] methyl ester + CO2 + Acyl-carrier protein (R10115, EC 2.3.1.179). Catalysed by 3-oxoacyl-[acyl-carrier-protein] synthase II: fabF.
3. 3-Ketoglutaryl-[acp] methyl ester <=> 3-Hydroxyglutaryl-[acp] methyl ester. 3-Ketoglutaryl-[acp] methyl ester + NADPH + H+ <=> 3-Hydroxyglutaryl-[acp] methyl ester + NADP+ (R10116, EC 1.1.1.100). Catalysed by 3-oxoacyl-[acyl-carrier protein] reductase: KM029_06600, KM029_07135, fabG, KM029_18345, KM029_25610.
4. 3-Hydroxyglutaryl-[acp] methyl ester <=> Enoylglutaryl-[acp] methyl ester. Reaction R10117. No gene is listed for this step.
5. Enoylglutaryl-[acp] methyl ester <=> Glutaryl-[acp] methyl ester. Reaction R10118. No gene is listed for this step.
6. Glutaryl-[acp] methyl ester <=> 3-Ketopimeloyl-[acp] methyl ester. Glutaryl-[acp] methyl ester + Malonyl-[acyl-carrier protein] <=> 3-Ketopimeloyl-[acp] methyl ester + CO2 + Acyl-carrier protein (R10119, EC 2.3.1.179). Catalysed by 3-oxoacyl-[acyl-carrier-protein] synthase II: fabF.

Name of this pathway: Metabolic pathways - Flammeovirga kamogawensis
KEGG pathway fka01100
